One subsystem of Generic genome-scale metabolic model of Homo sapiens (QuantitativeBiology/ai-hackathon-humangem), a genome-scale metabolic model of Homo sapiens: 32 reactions and 6 genes.

- acetyl-[ACP] + H+ + malonyl-[ACP] => [ACP] + acetoacetyl-[ACP] + CO2 in the cytosol. fatty-acid synthase system (acetyl-[ACP]) (EC 2.3.1.85, 2.3.1.179), encoded by OXSM or FASN. PMID 11750882, 4452359, 6137188, 7567999, 7834997, 8962082.
- acetoacetyl-[ACP] + H+ + NADPH => (R)-3-hydroxybutanoyl-[ACP] + NADP+ in the cytosol. (3R)-3-hydroxybutanoyl-[acyl-carrier protein]:NADP+ oxidoreductase (EC 2.3.1.85, 2.3.1.86, 1.1.1.100), encoded by FASN. PMID 11750882, 4452359, 6137188, 7567999, 7834997, 8962082.
- (R)-3-hydroxybutanoyl-[ACP] => but-2-enoyl-[ACP] + H2O in the cytosol. (3R)-3-hydroxybutanoyl-[acyl-carrier-protein] hydro-lyase (EC 2.3.1.85, 4.2.1.59), encoded by FASN. PMID 6137188, 8962082.
- but-2-enoyl-[ACP] + H+ + NADPH => butyryl-[ACP] + NADP+ in the cytosol. butyryl-[acp]:NADP+ trans-2-oxidoreductase (EC 2.3.1.85, 1.3.1.39), encoded by PECR or MECR or FASN.
- butyryl-[ACP] + H+ + malonyl-[ACP] => [ACP] + 3-oxohexanoyl-[ACP] + CO2 in the cytosol. fatty-acid synthase system (butyryl-[ACP]) (EC 2.3.1.85, 2.3.1.41, 2.3.1.179), encoded by OXSM or FASN. PMID 11750882, 4452359, 6137188, 7567999, 7834997, 8962082.
- 3-oxohexanoyl-[ACP] + H+ + NADPH => D-3-hydroxyhexanoyl-[ACP] + NADP+ in the cytosol. (3R)-3-hydroxyhexanoyl-[acyl-carrier-protein]:NADP+ oxidoreductase (EC 2.3.1.85, 2.3.1.86, 1.1.1.100), encoded by FASN. PMID 11750882, 4452359, 6137188, 7567999, 7834997, 8962082.
- D-3-hydroxyhexanoyl-[ACP] => (2E)-hexenoyl-[ACP] + H2O in the cytosol. (3R)-3-hydroxybutanoyl-[acyl-carrier-protein] hydro-lyase (EC 2.3.1.85, 4.2.1.59), encoded by FASN. PMID 7567999.
- (2E)-hexenoyl-[ACP] + H+ + NADPH => hexanoyl-[ACP] + NADP+ in the cytosol. hexanoyl-[acp]:NADP+ trans-2-oxidoreductase (EC 2.3.1.85, 1.3.1.39), encoded by FASN. PMID 7567999.
- H+ + hexanoyl-[ACP] + malonyl-[ACP] => [ACP] + 3-oxooctanoyl-[ACP] + CO2 in the cytosol. fatty-acid synthase system (hexanoyl-[ACP]) (EC 2.3.1.85, 2.3.1.41, 2.3.1.179), encoded by OXSM or FASN. PMID 11750882, 4452359, 6137188, 7567999, 7834997, 8962082.
- 3-oxooctanoyl-[ACP] + H+ + NADPH => (R)-3-hydroxyoctanoyl-[ACP] + NADP+ in the cytosol. (3R)-3-hydroxyoctanoyl-[acyl-carrier-protein]:NADP+ oxidoreductase (EC 2.3.1.85, 2.3.1.86, 1.1.1.100), encoded by FASN. PMID 11750882, 4452359, 6137188, 7567999, 7834997, 8962082.
- (R)-3-hydroxyoctanoyl-[ACP] => (2E)-octenoyl-[ACP] + H2O in the cytosol. (3R)-3-hydroxyoctanoyl-[acyl-carrier-protein] hydro-lyase (EC 2.3.1.85, 4.2.1.59), encoded by FASN. PMID 7567999.
- (2E)-octenoyl-[ACP] + H+ + NADPH => NADP+ + octanoyl-[ACP] in the cytosol. octanoyl-[acp]:NADP+ trans-2-oxidoreductase (EC 2.3.1.85, 1.3.1.39), encoded by FASN. PMID 7567999.
- H+ + malonyl-[ACP] + octanoyl-[ACP] => [ACP] + 3-oxodecanoyl-[ACP] + CO2 in the cytosol. fatty-acid synthase system (malonyl-[ACP]) (EC 2.3.1.85, 2.3.1.41, 2.3.1.179), encoded by OXSM or FASN. PMID 11750882, 4452359, 6137188, 7567999, 7834997, 8962082.
- 3-oxodecanoyl-[ACP] + H+ + NADPH => (R)-3-hydroxydecanoyl-[ACP] + NADP+ in the cytosol. (3R)-3-hydroxydecanoyl-[acyl-carrier-protein]:NADP+ oxidoreductase (EC 2.3.1.85, 2.3.1.86, 1.1.1.100), encoded by FASN. PMID 11750882, 4452359, 6137188, 7567999, 7834997, 8962082.
- (R)-3-hydroxydecanoyl-[ACP] => (2E)-decenoyl-[ACP] + H2O in the cytosol. (3R)-3-hydroxydecanoyl-[acyl-carrier-protein] hydro-lyase (EC 2.3.1.85, 4.2.1.59), encoded by FASN. PMID 7567999.
- (2E)-decenoyl-[ACP] + H+ + NADPH => decanoyl-[ACP] + NADP+ in the cytosol. decanoyl-[acp]:NADP+ trans-2-oxidoreductase (EC 2.3.1.85, 1.3.1.39), encoded by FASN. PMID 7567999.
- decanoyl-[ACP] + H+ + malonyl-[ACP] => [ACP] + 3-oxododecanoyl-[ACP] + CO2 in the cytosol. fatty-acid synthase system (decanoyl-[ACP]) (EC 2.3.1.85, 2.3.1.41, 2.3.1.179), encoded by OXSM or FASN. PMID 11750882, 4452359, 6137188, 7567999, 7834997, 8962082.
- 3-oxododecanoyl-[ACP] + H+ + NADPH => D-3-hydroxydodecanoyl-[ACP] + NADP+ in the cytosol. (3R)-3-hydroxydodecanoyl-[acyl-carrier-protein]:NADP+ oxidoreductase (EC 2.3.1.85, 2.3.1.86, 1.1.1.100), encoded by FASN. PMID 11750882, 4452359, 6137188, 7567999, 7834997, 8962082.
- D-3-hydroxydodecanoyl-[ACP] => (2E)-dodecenoyl-[ACP] + H2O in the cytosol. (3R)-3-hydroxydodecanoyl-[acyl-carrier-protein] hydro-lyase (EC 2.3.1.85, 4.2.1.59), encoded by FASN. PMID 7567999.
- (2E)-dodecenoyl-[ACP] + H+ + NADPH => dodecanoyl-[ACP] + NADP+ in the cytosol. dodecanoyl-[acp]:NADP+ trans-2-oxidoreductase (EC 2.3.1.85, 1.3.1.39), encoded by FASN. PMID 7567999.
- dodecanoyl-[ACP] + H+ + malonyl-[ACP] => [ACP] + 3-oxotetradecanoyl-[ACP] + CO2 in the cytosol. fatty-acid synthase system (dodecanoyl-[ACP]) (EC 2.3.1.85, 2.3.1.41, 2.3.1.179), encoded by OXSM or FASN. PMID 11750882, 4452359, 6137188, 7567999, 7834997, 8962082.
- 3-oxotetradecanoyl-[ACP] + H+ + NADPH <=> HMA + NADP+ in the cytosol. (3R)-3-hydroxytetradecanoyl-[acyl-carrier-protein]:NADP+ oxidoreductase (EC 2.3.1.85, 2.3.1.86, 1.1.1.100), encoded by FASN. PMID 11750882, 4452359, 6137188, 7567999, 7834997, 8962082.
- HMA => (2E)-tetradecenoyl-[ACP] + H2O in the cytosol. (3R)-3-hydroxytetradecanoyl-[acyl-carrier-protein] hydro-lyase (EC 2.3.1.85, 4.2.1.59), encoded by FASN. PMID 7567999.
- (2E)-tetradecenoyl-[ACP] + H+ + NADPH => NADP+ + tetradecanoyl-[ACP] in the cytosol. tetradecanoyl-[acp]:NADP+ trans-2-oxidoreductase (EC 2.3.1.85, 1.3.1.39), encoded by FASN. PMID 7567999.
- H+ + malonyl-[ACP] + tetradecanoyl-[ACP] => [ACP] + 3-oxohexadecanoyl-[ACP] + CO2 in the cytosol. fatty-acid synthase system (malonyl-[ACP]) (EC 2.3.1.85, 2.3.1.41, 2.3.1.179), encoded by OXSM or FASN. PMID 11750882, 4452359, 6137188, 7567999, 7834997, 8962082.
- 3-oxohexadecanoyl-[ACP] + H+ + NADPH => (R)-3-hydroxypalmitoyl-[ACP] + NADP+ in the cytosol. (3R)-3-hydroxypalmitoyl-[acyl-carrier-protein]:NADP+ oxidoreductase (EC 2.3.1.85, 2.3.1.86, 1.1.1.100), encoded by FASN. PMID 11750882, 4452359, 6137188, 7567999, 7834997, 8962082.
- (R)-3-hydroxypalmitoyl-[ACP] => (2E)-hexadecenoyl-[ACP] + H2O in the cytosol. (3R)-3-hydroxypalmitoyl-[acyl-carrier-protein] hydro-lyase (EC 2.3.1.85, 4.2.1.59), encoded by FASN. PMID 7567999.
- (2E)-hexadecenoyl-[ACP] + H+ + NADPH => hexadecanoyl-[ACP] + NADP+ in the cytosol. hexadecanoyl-[acp]:NADP+ trans-2-oxidoreductase (EC 2.3.1.85, 1.3.1.39), encoded by FASN. PMID 7567999.
- acetyl-CoA + carboxybiotin-carboxyl-carrier => apoC-lys_btn + malonyl-CoA in the mitochondria. acetyl-CoA:carbon-dioxide ligase (ADP-forming) (EC 6.4.1.2), encoded by ACACB. PMID 10677481, 16721829, 17126822, 235695, 24055, 6116153, 6116159, 6116163, 6138355, 7732023, 9099716.
- apoC-lys_btn + ATP + HCO3- => ADP + carboxybiotin-carboxyl-carrier + H+ + Pi in the mitochondria. MAR20112 (EC 6.4.1.2), encoded by ACACB. PMID 10677481, 16721829, 17126822, 235695, 24055, 6116153, 6116159, 6116163, 6138355, 7732023, 9099716.
- apoC-lys_btn + ATP + HCO3- => ADP + carboxybiotin-carboxyl-carrier + H+ + Pi in the cytosol. biotin-carboxyl-carrier-protein:carbon-dioxide ligase (ADP-forming) (EC 6.3.4.14), encoded by ACACA.
- acetyl-CoA + carboxybiotin-carboxyl-carrier => apoC-lys_btn + malonyl-CoA in the cytosol. carboxybiotin-carboxyl-carrier-protein:acetyl-CoA carboxytransferase (EC 6.4.1.2), encoded by ACACA.

Subsystem: Fatty acid biosynthesis (even-chain)